Purine synthesis in Staphylococcus epidermidis VCU125
Subsystem of AGORA2 Staphylococcus epidermidis VCU125, a genome-scale metabolic model of Staphylococcus epidermidis VCU125, version 2.01. It holds 11 reactions and 12 genes.

1. adenylsuccinate lyase (ADSL1r), EC 4.3.2.2
   N6-(1,2-Dicarboxyethyl)-AMP ⇌ AMP + Fumarate  (cytosol)
   Genes: (SEVCU125_RS00850 or WP_002440416.1) or (WP_002440416.1 or SEVCU125_RS00850)
   Rhea 16856; KEGG R01083; MetaNetX MNXR95493

2. adenylosuccinate lyase (ADSL2r), EC 4.3.2.2
   (S)-2-[5-Amino-1-(5-phospho-D-ribosyl)imidazole-4-carboxamido]succinate ⇌ 5-Amino-1-(5-Phospho-D-ribosyl)imidazole-4-carboxamide + Fumarate  (cytosol)
   Genes: (SEVCU125_RS00850 or WP_002440416.1) or (WP_002440416.1 or SEVCU125_RS00850)
   MetaNetX MNXR95494

3. Phosphoribosylaminoimidazolecarboxamide Formyltransferase (AICART), EC 2.1.2.3
   10-Formyltetrahydrofolate + 5-Amino-1-(5-Phospho-D-ribosyl)imidazole-4-carboxamide ⇌ 5-Formamido-1-(5-phospho-D-ribosyl)imidazole-4-carboxamide + 5,6,7,8-Tetrahydrofolate  (cytosol)
   Genes: 904341.3.212_12.peg
   Rhea 22195; KEGG R04560; MetaNetX MNXR95639

4. IMP Cyclohydrolase (IMPC), EC 2.1.2.3, 3.5.4.10
   H2O + IMP ⇌ 5-Formamido-1-(5-phospho-D-ribosyl)imidazole-4-carboxamide  (cytosol)
   Genes: 904341.3.212_12.peg
   Rhea 18448; KEGG R01127; MetaNetX MNXR100783

5. Glutamine Phosphoribosyldiphosphate Amidotransferase (GLUPRT), EC 2.4.2.14
   L-glutamine + H2O + 5-Phospho-alpha-D-ribose 1-diphosphate → L-glutamate + Diphosphate + 5-Phospho-beta-D-ribosylamine  (cytosol)
   Genes: 904341.3.215.peg
   Rhea 14908; KEGG R01072; MetaNetX MNXR100287

6. phosphoribosylglycinamide synthetase (PRAGS), EC 6.3.4.13
   ATP + Glycine + 5-Phospho-beta-D-ribosylamine → ADP + N1-(5-Phospho-D-ribosyl)glycinamide + H+ + phosphate  (cytosol)
   Genes: 904341.3.211.peg
   MetaNetX MNXR69784

7. phosphoribosylglycinamide formyltransferase, irreversible (GARFTi), EC 2.1.2.2
   10-Formyltetrahydrofolate + N1-(5-Phospho-D-ribosyl)glycinamide → N2-Formyl-N1-(5-phospho-D-ribosyl)glycinamide + H+ + 5,6,7,8-Tetrahydrofolate  (cytosol)
   Genes: 904341.3.213_3.peg
   MetaNetX MNXR2551

8. Phosphoribosylformylglycinamidine Synthase (PRFGS), EC 6.3.5.3
   ATP + N2-Formyl-N1-(5-phospho-D-ribosyl)glycinamide + L-glutamine + H2O → ADP + 2-(Formamido)-N1-(5-phospho-D-ribosyl)acetamidine + L-glutamate + H+ + phosphate  (cytosol)
   Genes: 904341.3.216_5.peg or 904341.3.217_6.peg or 904341.3.218_7.peg
   MetaNetX MNXR103165

9. phosphoribosylaminoimidazole synthase (PRAIS), EC 6.3.3.1
   ATP + 2-(Formamido)-N1-(5-phospho-D-ribosyl)acetamidine → ADP + 5-amino-1-(5-phospho-D-ribosyl)imidazole + 2 H+ + phosphate  (cytosol)
   Genes: 904341.3.214_8.peg
   MetaNetX MNXR103157

10. Phosphoribosylaminoimidazole carboxylase (AIRC4), EC 4.1.1.21
   5-amino-1-(5-phospho-D-ribosyl)imidazole + ATP + Bicarbonate → 5-amino-1-(5-phospho-D-ribosyl)imidazole-4-carboxylate + ADP + H+ + phosphate  (cytosol)
   Genes: 904341.3.1720_9.peg
   MetaNetX MNXR79878

11. phosphoribosylaminoimidazolesuccinocarboxamide synthase (PRASCSi), EC 6.3.2.6
   5-amino-1-(5-phospho-D-ribosyl)imidazole-4-carboxylate + L-aspartate + ATP → (S)-2-[5-Amino-1-(5-phospho-D-ribosyl)imidazole-4-carboxamido]succinate + ADP + H+ + phosphate  (cytosol)
   Genes: 904341.3.219_10.peg
   MetaNetX MNXR103158